Cardiolipin Biosynthesis CL(8:0/11:0/i-16:0/a-21:0) (SMP0226900)

Organism: Homo sapiens
Category: Metabolite Pathway / Metabolic

Summary:
Cardiolipin (CL) is an important component of the inner mitochondrial membrane where it constitutes about 20% of the total lipid composition. It is essential for the optimal function of numerous enzymes that are involved in mitochondrial energy metabolism (Wikipedia). Cardiolipin biosynthesis occurs mainly in the mitochondria, but there also exists an alternative synthesis route for CDP-diacylglycerol that takes place in the endoplasmic reticulum. This second route may supplement this pathway. All membrane-localized enzymes are coloured dark green in the image. First, dihydroxyacetone phosphate (or glycerone phosphate) from glycolysis is used by the cytosolic enzyme glycerol-3-phosphate dehydrogenase [NAD(+)] to synthesize sn-glycerol 3-phosphate. Second, the mitochondrial outer membrane enzyme glycerol-3-phosphate acyltransferase esterifies an acyl-group to the sn-1 position of sn-glycerol 3-phosphate to form 1-acyl-sn-glycerol 3-phosphate (lysophosphatidic acid or LPA). Third, the enzyme 1-acyl-sn-glycerol-3-phosphate acyltransferase converts LPA into phosphatidic acid (PA or 1,2-diacyl-sn-glycerol 3-phosphate) by esterifying an acyl-group to the sn-2 position of the glycerol backbone. PA is then transferred to the inner mitochondrial membrane to continue cardiolipin synthesis. Fourth, magnesium-dependent phosphatidate cytidylyltransferase catalyzes the conversion of PA into CDP-diacylglycerol. Fifth, CDP-diacylglycerol--glycerol-3-phosphate 3-phosphatidyltransferase synthesizes phosphatidylglycerophosphate (PGP). Sixth, phosphatidylglycerophosphatase and protein-tyrosine phosphatase dephosphorylates PGP to form phosphatidylglycerol (PG). Last, cardiolipin synthase catalyzes the synthesis of cardiolipin by transferring a phosphatidyl group from a second CDP-diacylglycerol to PG. It requires a divalent metal cation cofactor.

Proteins:
Glycerol-3-phosphate dehydrogenase [NAD(+)], cytoplasmic (GPD1, P21695); 1-Acyl-sn-glycerol-3-phosphate acyltransferase epsilon (AGPAT5, Q9NUQ2); Phosphatidate cytidylyltransferase 2 (CDS2, O95674); CDP-diacylglycerol--glycerol-3-phosphate 3-phosphatidyltransferase, mitochondrial (PGS1, Q32NB8); Phosphatidylglycerophosphatase and protein-tyrosine phosphatase 1 (PTPMT1, Q8WUK0); Cardiolipin synthase (CRLS1, Q9UJA2); Glycerol-3-phosphate acyltransferase

Genes in the diagram:
GPAM

Metabolites:
CDP-DG(i-16:0/a-21:0); Coenzyme A; Cytidine monophosphate; Cytidine triphosphate; Dihydroxyacetone phosphate; Glycerol 3-phosphate; Hydrogen Ion; LysoPA(8:0/0:0); NAD; NADH; Octanoyl-CoA; PG(16:0/16:0); Phosphate; Pyrophosphate; Undecanoyl-CoA; Water

Reactions among these elements:
1. Dihydroxyacetone phosphate + NADH => Glycerol 3-phosphate + NAD; catalyst: Glycerol-3-phosphate dehydrogenase [NAD(+)], cytoplasmic (GPD1)
2. Octanoyl-CoA + Glycerol 3-phosphate => Coenzyme A + LysoPA(8:0/0:0); catalyst: Glycerol-3-phosphate acyltransferase (GPAM)

References:
PMID 16678169, PMID 21173190, PMID 22409430, PMID 16460752, PMID 24549054, PMID 7772607, PMID 14702039, PMID 17974005